UMP biosynthesis II in an organism or community that the file does not name
Subsystem of GCA_013304445.1 (dienerlab/2026_strain_course), a genome-scale metabolic model of an organism or community that the file does not name. It holds 11 reactions and 8 genes.

- H2O + 2 ATP + L-Glutamine + H2CO3 → Phosphate + 2 H+ + 2 ADP + L-Glutamate + Carbamoylphosphate in the cytosol. hydrogen-carbonate:L-glutamine amido-ligase (ADP-forming, carbamate-phosphorylating) (EC 6.3.5.5), encoded by (JAAITA010000002_1_182 or JAAITA010000018_1_32) and JAAITA010000002_1_183. KEGG R00575; MetaNetX MNXR96485.
- Carbamoylphosphate + L-Aspartate ⇌ Phosphate + H+ + N-Carbamoyl-L-aspartate in the cytosol. Carbamoyl-phosphate:L-aspartate carbamoyltransferase (EC 2.1.3.2), encoded by JAAITA010000012_1_54. KEGG R01397; MetaNetX MNXR96080.
- H2O + S-Dihydroorotate ⇌ H+ + N-Carbamoyl-L-aspartate in the cytosol. (S)-Dihydroorotate amidohydrolase (EC 3.5.2.3), encoded by JAAITA010000002_1_20. KEGG R01993; MetaNetX MNXR97428.
- NH3 + 2 ATP + H2CO3 → Phosphate + 2 H+ + 2 ADP + Carbamoylphosphate in the cytosol. rxn07456 (EC 6.3.5.5), encoded by (JAAITA010000002_1_182 or JAAITA010000018_1_32) and JAAITA010000002_1_183. KEGG R07641; MetaNetX MNXR96486.
- S-Dihydroorotate + Ubiquinone-8 → Orotate + Ubiquinol-8 in the cytosol. (S)-dihydroorotate:quinone oxidoreductase (EC 1.3.98.1), no gene assigned.
- PRPP + Orotate → PPi + H+ + Orotidylic acid in the cytosol. Orotidine-5'-phosphate:diphosphate phospho-alpha-D-ribosyl-transferase (EC 2.4.2.10), encoded by JAAITA010000002_1_16. KEGG R01870; MetaNetX MNXR102231.
- H+ + Orotidylic acid → CO2 + UMP in the cytosol. orotidine-5'-phosphate carboxy-lyase (UMP-forming) (EC 4.1.1.23), encoded by JAAITA010000002_1_19. KEGG R00965; MetaNetX MNXR102190.
- S-Dihydroorotate + Menaquinone 8 → Orotate + Menaquinol 8 in the cytosol. dihydroorotic acid (menaquinone-8) (EC 1.3.98.1), encoded by JAAITA010000002_1_17.
- PRPP + 5-FU → PPi + 5-Fluorouridine monophosphate in the cytosol. 5-fluorouridine monophosphate:diphosphate phospho-alpha-D-ribosyl-transferase (EC 2.4.2.10), encoded by JAAITA010000002_1_16. KEGG R08231; MetaNetX MNXR95071.
- Fumarate + S-Dihydroorotate → Orotate + Succinate in the cytosol. Fumarate dependent DHORD (EC 1.3.98.1), encoded by JAAITA010000002_1_17. KEGG R01867; MetaNetX MNXR97425.
- O2 + S-Dihydroorotate → H2O2 + Orotate in the cytosol. Dihydroorotate dehydrogenase (EC 1.3.98.1), encoded by JAAITA010000002_1_17.